One subsystem of AGORA2 Enterococcus faecalis 7430315 3, a genome-scale metabolic model of Enterococcus faecalis 7430315 3, version 2.01: 3 reactions and 5 genes.

reaction | equation | compartment | EC | gene rule | PMID
Acetyl Coenzyme A Carboxylase | Acetyl-CoA + ATP + Bicarbonate → ADP + proton + Malonyl-CoA + hydrogenphosphate | cytosol | 6.4.1.2 | QA7_RS12020 | -
Malonyl Coenzyme A-Acp Transacylase | acyl carrier protein + Malonyl-CoA ⇌ Coenzyme A + Malonyl-[acyl-carrier protein] | cytosol | 2.3.1.85 | QA7_RS03105 | -
Acetyl Coenzyme A Acp Transacylase | acyl carrier protein + Acetyl-CoA ⇌ Acetyl-ACP + Coenzyme A | cytosol | 2.3.1.38 | (QA7_RS10730 or QA7_RS03115) and QA7_RS03090 | -

Genes: QA7_RS12020, QA7_RS10730, QA7_RS03115, QA7_RS03090, QA7_RS03105

Subsystem: Fatty acid oxidation